One subsystem of SRR9220302.asm1 (Gibbons-Lab/2021_microbiome_course_data), a genome-scale metabolic model of an organism or community that the file does not name: 4 reactions and 5 genes.
The model file names no subsystems; reactions are grouped by the subsystem or pathway that their identifiers have in BiGG, VMH, KEGG or MetaCyc, so a group may be only a fragment of its pathway.

reaction | equation | compartment | EC | gene rule | PMID
Malic enzyme (NADP) | L-Malate + NADP+ => CO2 + NADPH + Pyruvate | cytosol | 1.1.1.40 | k141_45_14 | -
Inorganic diphosphatase | H2O + Diphosphate => H+ + 2 Phosphate | cytosol | 3.6.1.1 | k141_15_19 or k141_56_33 or k141_59_134 | -
Inorganic triphosphatase | H2O + Inorganic triphosphate => H+ + Phosphate + Diphosphate | cytosol | 3.6.1.25 | k141_15_19 or k141_59_134 | -
Phosphoenolpyruvate carboxylase | CO2 + H2O + Phosphoenolpyruvate => H+ + Oxaloacetate + Phosphate | cytosol | 4.1.1.31 | k141_9_10 | -

Subsystem: Anaplerotic Reactions